2-Oxocarboxylic acid metabolism - Piliocolobus tephrosceles (Ugandan red Colobus)
KEGG pathway pteh01210
Organism: Piliocolobus tephrosceles (Ugandan red Colobus) (Eukaryotes > Animals > Mammals > Primates)
Derived from the reference map by orthology, which does not show that the pathway is active here.
Class: Pathway map

## Citrate cycle, first carbon oxidation, oxaloacetate => 2-oxoglutarate (module M00010, complete in this genome)
1) Oxaloacetate + Acetyl-CoA => Citrate. Citrate + CoA <=> Acetyl-CoA + H2O + Oxaloacetate (R00351, EC 2.3.3.1). Catalysed by citrate synthase: CS (111541851).
2) Citrate => Isocitrate. Citrate <=> cis-Aconitate + H2O (R01325, EC 4.2.1.3). Catalysed by aconitate hydratase: ACO1 (111537234), ACO2 (111548954). Then: Isocitrate <=> cis-Aconitate + H2O (R01900, EC 4.2.1.3). Catalysed by aconitate hydratase: ACO1, ACO2. Alternatively: Citrate <=> Isocitrate (R01324, EC 4.2.1.3). Catalysed by aconitate hydratase: ACO1, ACO2.
3) Isocitrate => 2-Oxoglutarate. Isocitrate + NADP+ <=> Oxalosuccinate + NADPH + H+ (R01899, EC 1.1.1.42). Catalysed by isocitrate dehydrogenase: IDH2 (111522879), IDH1 (111547865). Then: Oxalosuccinate <=> 2-Oxoglutarate + CO2 (R00268, EC 1.1.1.42). Catalysed by isocitrate dehydrogenase: IDH2, IDH1. Alternatively: Isocitrate + NADP+ <=> 2-Oxoglutarate + CO2 + NADPH + H+ (R00267, EC 1.1.1.42). Catalysed by isocitrate dehydrogenase: IDH2, IDH1. Alternatively: Isocitrate + NAD+ <=> 2-Oxoglutarate + CO2 + NADH + H+ (R00709, EC 1.1.1.41). Catalysed by isocitrate dehydrogenase (NAD+): IDH3A (111529635), 111532890, IDH3B (111548088).

## Further reactions
3-Methyl-2-oxobutanoic acid <=> L-Valine. L-Valine + 2-Oxoglutarate <=> 3-Methyl-2-oxobutanoic acid + L-Glutamate (R01214, EC 2.6.1.42). Catalysed by branched-chain amino acid aminotransferase: 111537667, BCAT1 (111540628), 111556090.
(S)-3-Methyl-2-oxopentanoic acid <=> L-Isoleucine. L-Isoleucine + 2-Oxoglutarate <=> (S)-3-Methyl-2-oxopentanoic acid + L-Glutamate (R02199, EC 2.6.1.42). Catalysed by branched-chain amino acid aminotransferase: 111537667, BCAT1, 111556090.
L-Glutamate => N-Acetyl-L-glutamate. Acetyl-CoA + L-Glutamate <=> CoA + N-Acetyl-L-glutamate (R00259, EC 2.3.1.1). Catalysed by N-acetylglutamate synthase: NAGS (111525804).
N-Acetylornithine => L-Ornithine. N-Acetylornithine + H2O <=> Acetate + L-Ornithine (R00669, EC 3.5.1.14). Catalysed by aminoacylase: 111528789, 113219581, 113223178, 113223179.
2-Oxoglutarate <=> L-Glutamate. L-Alanine + 2-Oxoglutarate <=> Pyruvate + L-Glutamate (R00258, EC 2.6.1.2). Catalysed by alanine transaminase: GPT (111523576), GPT2 (111524402).
Links 2-Oxoglutarate + L-Phenylalanine and L-Glutamate + Phenylpyruvate. L-Phenylalanine + 2-Oxoglutarate <=> Phenylpyruvate + L-Glutamate (R00694, EC 2.6.1.1). Catalysed by aspartate aminotransferase, cytoplasmic: GOT1 (111538782), GOT1L1 (111544171); aspartate aminotransferase, mitochondrial: 111533313, GOT2 (111541309).
Links 2-Oxoglutarate + L-Tyrosine and L-Glutamate + 3-(4-Hydroxyphenyl)pyruvate. L-Tyrosine + 2-Oxoglutarate <=> 3-(4-Hydroxyphenyl)pyruvate + L-Glutamate (R00734, EC 2.6.1.1). Catalysed by aspartate aminotransferase, cytoplasmic: GOT1, GOT1L1; aspartate aminotransferase, mitochondrial: 111533313, GOT2.
2-Oxoglutarate => Succinyl-CoA. 2-Oxoglutarate + CoA + NAD+ <=> Succinyl-CoA + CO2 + NADH + H+ (R08549, EC 1.2.1.105). Catalysed by 2-oxoglutarate dehydrogenase E1 component: OGDH (111552314), OGDHL (111554536); dihydrolipoyl dehydrogenase: DLD (111520374); 2-oxoglutarate dehydrogenase E2 component (dihydrolipoamide succinyltransferase): DLST (111520963).
2-Oxoadipate => Glutaryl-CoA. 2-Oxoadipate + CoA + NAD+ <=> Glutaryl-CoA + CO2 + NADH + H+ (R01933, EC 1.2.1.-). Catalysed by dihydrolipoyl dehydrogenase: DLD; 2-oxoglutarate dehydrogenase E2 component (dihydrolipoamide succinyltransferase): DLST; 2-oxoadipate dehydrogenase E1 component: DHTKD1 (111550054).
2-Oxoadipate <=> L-2-Aminoadipate. L-2-Aminoadipate + 2-Oxoglutarate <=> 2-Oxoadipate + L-Glutamate (R01939, EC 2.6.1.39). Catalysed by kynurenine/2-aminoadipate aminotransferase: AADAT (111552456).
Pyruvate => Acetyl-CoA. Pyruvate + CoA + NAD+ <=> Acetyl-CoA + CO2 + NADH + H+ (R00209, EC 1.2.1.104). Catalysed by pyruvate dehydrogenase E1 component subunit alpha: PDHA2 (111527142), 111531707, 111533570; pyruvate dehydrogenase E1 component subunit beta: PDHB (111534045); dihydrolipoyl dehydrogenase: DLD; pyruvate dehydrogenase E2 component (dihydrolipoyllysine-residue acetyltransferase): DLAT (111540130).
3-Methyl-2-oxobutanoic acid => 2-Methylpropanoyl-CoA. 3-Methyl-2-oxobutanoic acid + CoA + NAD+ <=> 2-Methylpropanoyl-CoA + CO2 + NADH + H+ (R01210, EC 1.2.1.25). Catalysed by 2-oxoisovalerate dehydrogenase E1 component subunit alpha: BCKDHA (111554133); 2-oxoisovalerate dehydrogenase E1 component subunit beta: BCKDHB (111549880); dihydrolipoyl dehydrogenase: DLD; 2-oxoisovalerate dehydrogenase E2 component (dihydrolipoyl transacylase): DBT (111525749).
2-Oxobutanoate <=> (S)-2-Aminobutanoate. (S)-2-Aminobutanoate + 2-Oxoglutarate <=> 2-Oxobutanoate + L-Glutamate (R10991, EC 2.6.1.42). Catalysed by branched-chain amino acid aminotransferase: 111537667, BCAT1, 111556090.
2-Oxobutanoate <=> (S)-2-Aminobutanoate. L-Alanine + 2-Oxobutanoate <=> Pyruvate + (S)-2-Aminobutanoate (R10992, EC 2.6.1.44). Catalysed by alanine-glyoxylate transaminase / (R)-3-amino-2-methylpropionate-pyruvate transaminase: AGXT2 (111545528).
(S)-3-Methyl-2-oxopentanoic acid => (S)-2-Methylbutanoyl-CoA. (S)-3-Methyl-2-oxopentanoic acid + CoA + NAD+ <=> (S)-2-Methylbutanoyl-CoA + CO2 + NADH + H+ (R03171, EC 1.2.1.25). Catalysed by 2-oxoisovalerate dehydrogenase E1 component subunit alpha: BCKDHA; 2-oxoisovalerate dehydrogenase E1 component subunit beta: BCKDHB; dihydrolipoyl dehydrogenase: DLD; 2-oxoisovalerate dehydrogenase E2 component (dihydrolipoyl transacylase): DBT.
Oxaloacetate <=> L-Aspartate. L-Aspartate + 2-Oxoglutarate <=> Oxaloacetate + L-Glutamate (R00355, EC 2.6.1.1). Catalysed by aspartate aminotransferase, cytoplasmic: GOT1, GOT1L1; aspartate aminotransferase, mitochondrial: 111533313, GOT2.
4-Methyl-2-oxopentanoate <=> L-Leucine. L-Leucine + 2-Oxoglutarate <=> 4-Methyl-2-oxopentanoate + L-Glutamate (R01090, EC 2.6.1.42). Catalysed by branched-chain amino acid aminotransferase: 111537667, BCAT1, 111556090.
4-Methyl-2-oxopentanoate => 3-Methylbutanoyl-CoA. 4-Methyl-2-oxopentanoate + CoA + NAD+ <=> 3-Methylbutanoyl-CoA + CO2 + NADH + H+ (R01651, EC 1.2.1.25). Catalysed by 2-oxoisovalerate dehydrogenase E1 component subunit alpha: BCKDHA; 2-oxoisovalerate dehydrogenase E1 component subunit beta: BCKDHB; dihydrolipoyl dehydrogenase: DLD; 2-oxoisovalerate dehydrogenase E2 component (dihydrolipoyl transacylase): DBT.
L-Alanine <=> Pyruvate. L-Alanine + Glyoxylate <=> Pyruvate + Glycine (R00369, EC 2.6.1.44). Catalysed by alanine-glyoxylate transaminase / (R)-3-amino-2-methylpropionate-pyruvate transaminase: AGXT2; alanine-glyoxylate transaminase / serine-glyoxylate transaminase / serine-pyruvate transaminase: AGXT (111528400).
Links 2-Oxo-5-methylthiopentanoic acid and Homomethionine. 2-Oxo-5-methylthiopentanoic acid + L-Amino acid <=> Homomethionine + 2-Oxo acid (R08622, EC 2.6.1.-). Catalysed by branched-chain amino acid aminotransferase: 111537667, BCAT1, 111556090.
Links 2-Oxo-6-methylthiohexanoic acid and Dihomomethionine. 2-Oxo-6-methylthiohexanoic acid + L-Amino acid <=> Dihomomethionine + 2-Oxo acid (R08626, EC 2.6.1.-). Catalysed by branched-chain amino acid aminotransferase: 111537667, BCAT1, 111556090.

## Modules complete in this genome
Lysine degradation, lysine => saccharopine => acetoacetyl-CoA (M00032)
Citrate cycle, first carbon oxidation, oxaloacetate => 2-oxoglutarate (M00010)
Citrate cycle, second carbon oxidation, 2-oxoglutarate => oxaloacetate (M00011)
Pyruvate oxidation, pyruvate => acetyl-CoA (M00307)
